Achromobacter xylosoxidans GCA_001957065.1 (cristalzucsd/Achromobacter_xylosoxidans): Tyrosine, Tryptophan, and Phenylalanine Metabolism
Organism: Achromobacter xylosoxidans
22 reactions and 40 genes.
The model file names no subsystems; reactions are grouped by the subsystem or pathway that their identifiers have in BiGG, VMH, KEGG or MetaCyc, so a group may be only a fragment of its pathway.

1. 3-deoxy-D-arabino-heptulosonate 7-phosphate synthetase, EC 2.5.1.54
   Phosphoenolpyruvate + D-Erythrose 4-phosphate + H2O => Phosphate + 2-Dehydro-3-deoxy-D-arabino-heptonate 7-phosphate  (cytoplasm)
   Genes: G_OMG87863__46__1 or G_OMG86614__46__1
   Rhea 14718, 14719; KEGG R01826; MetaNetX MNXR97218

2. 3-dehydroquinate synthase, EC 4.2.3.4
   2-Dehydro-3-deoxy-D-arabino-heptonate 7-phosphate => Phosphate + 3-Dehydroquinate  (cytoplasm)
   Genes: G_OMG93099__46__1
   Rhea 21968, 21970; KEGG R03083; MetaNetX MNXR97447

3. 3-dehydroquinate dehydratase, irreversible, EC 4.2.1.10
   3-Dehydroquinate => 3-Dehydroshikimate + H2O  (cytoplasm)
   Genes: G_OMG82071__46__1
   Rhea 21099, 21097; KEGG R03084; MetaNetX MNXR97449

4. Shikimate dehydrogenase, EC 1.1.1.25, 1.1.1.282
   H+ + 3-Dehydroshikimate + NADPH <=> Shikimate + NADP+  (cytoplasm)
   Genes: G_OMG82081__46__1 or G_OMG82081__46__1 or G_OMG83951__46__1 or G_OMG92759__46__1
   Rhea 17739, 17738; KEGG R02413; MetaNetX MNXR104378

5. Shikimate kinase, EC 2.7.1.71
   Shikimate + ATP => H+ + ADP + Shikimate 5-phosphate  (cytoplasm)
   Genes: G_OMG93100__46__1
   Rhea 13121, 13122; KEGG R02412; MetaNetX MNXR104379

6. 3-phosphoshikimate 1-carboxyvinyltransferase, EC 2.5.1.19
   Phosphoenolpyruvate + Shikimate 5-phosphate <=> Phosphate + 5-O-(1-Carboxyvinyl)-3-phosphoshikimate  (cytoplasm)
   Genes: G_OMG87705__46__1
   Rhea 21259, 21257; KEGG R03460; MetaNetX MNXR103226

7. Chorismate synthase, EC 4.2.3.5
   5-O-(1-Carboxyvinyl)-3-phosphoshikimate => Phosphate + Chorismate  (cytoplasm)
   Genes: G_OMG85129__46__1
   Rhea 21020, 21023; KEGG R01714; MetaNetX MNXR96709

8. Anthranilate synthase, EC 4.1.3.27
   Chorismate + L-Glutamine => H+ + L-Glutamate + Anthranilate + Pyruvate  (cytoplasm)
   Genes: G_OMG93823__46__1 and (G_OMG93727__46__1 or G_OMG93727__46__1 or G_OMG93727__46__1)
   Rhea 21734, 21733; KEGG R00986; MetaNetX MNXR95843

9. Anthranilate phosphoribosyltransferase, EC 2.4.2.18
   Anthranilate + 5-Phospho-alpha-D-ribose 1-diphosphate => N-(5-Phospho-D-ribosyl)anthranilate + Diphosphate  (cytoplasm)
   Genes: G_OMG93728__46__1
   Rhea 11771, 11770; KEGG R01073; MetaNetX MNXR95842

10. Phosphoribosylanthranilate isomerase (irreversible), EC 5.3.1.24
   N-(5-Phospho-D-ribosyl)anthranilate => 1-(2-Carboxyphenylamino)-1-deoxy-D-ribulose 5-phosphate  (cytoplasm)
   Genes: G_OMG90564__46__1 or G_OMG90564__46__1
   Rhea 21543, 21542; KEGG R03509; MetaNetX MNXR103156

11. Indole-3-glycerol-phosphate synthase, EC 4.1.1.48
   H+ + 1-(2-Carboxyphenylamino)-1-deoxy-D-ribulose 5-phosphate => C'-(3-Indolyl)-glycerol 3-phosphate + H2O + CO2  (cytoplasm)
   Genes: G_OMG93729__46__1
   Rhea 23476, 23479; KEGG R03508; MetaNetX MNXR100814

12. Tryptophan synthase (indoleglycerol phosphate), EC 4.1.2.8, 4.2.1.20
   C'-(3-Indolyl)-glycerol 3-phosphate => Glyceraldehyde 3-phosphate + Indole  (cytoplasm)
   Genes: (G_OMG84286__46__1 or G_OMG78009__46__1) and (G_OMG77884__46__1 or G_OMG84287__46__1)
   Rhea 14082, 14081; KEGG R02340; MetaNetX MNXR99889

13. Tryptophanase (L-tryptophan), EC 4.1.99.1
   L-Tryptophan + H2O <=> Ammonium + Indole + Pyruvate  (cytoplasm)
   Genes: G_OMG87752__46__1
   Rhea 19556, 19553; KEGG R00673; MetaNetX MNXR104941

14. Tryptophan synthase (indole), EC 4.2.1.122, 4.2.1.20
   L-Serine + Indole => L-Tryptophan + H2O  (cytoplasm)
   Genes: (G_OMG78009__46__1 or G_OMG84286__46__1) and (G_OMG77884__46__1 or G_OMG84287__46__1)
   Rhea 26436, 26435; KEGG R00674; MetaNetX MNXR104946

15. Tryptophan synthase (indoleglycerol phosphate), EC 4.2.1.20
   L-Serine + C'-(3-Indolyl)-glycerol 3-phosphate => Glyceraldehyde 3-phosphate + L-Tryptophan + H2O  (cytoplasm)
   Genes: (G_OMG78009__46__1 or G_OMG84286__46__1) and (G_OMG77884__46__1 or G_OMG84287__46__1)
   Rhea 10535, 10533; KEGG R02722; MetaNetX MNXR104343

16. Phenylalanine transaminase, EC 2.6.1.57, 2.6.1.5, 2.6.1.9, 2.6.1.1
   2-Oxoglutarate + L-Phenylalanine <=> Phenylpyruvate + L-Glutamate  (cytoplasm)
   Genes: G_OMG82089__46__1 or G_OMG79230__46__1 or G_OMG81664__46__1 or G_OMG89027__46__1 or G_OMG90335__46__1 or G_OMG90335__46__1 or G_OMG88988__46__1 or G_OMG90768__46__1 or G_OMG91341__46__1 or G_OMG79414__46__1 or G_OMG76218__46__1 or G_OMG76218__46__1 or G_OMG92897__46__1 or G_OMG93190__46__1 or G_OMG87703__46__1 or G_OMG90745__46__1 or G_OMG93410__46__1 or G_OMG85161__46__1
   Rhea 25153, 25155; KEGG R00694; MetaNetX MNXR126234

17. Tyrosine transaminase, EC 2.6.1.57, 2.6.1.5, 2.6.1.9, 2.6.1.1
   2-Oxoglutarate + L-Tyrosine <=> 3-(4-Hydroxyphenyl)pyruvate + L-Glutamate  (cytoplasm)
   Genes: G_OMG90745__46__1 or G_OMG80909__46__1
   Rhea 15094, 15096; KEGG R00734; MetaNetX MNXR105000

18. Prephenate dehydratase, EC 4.2.1.91, 4.2.1.51
   H+ + Prephenate <=> Phenylpyruvate + H2O + CO2  (cytoplasm)
   Genes: G_OMG79986__46__1
   Rhea 21648, 21649; KEGG R01373; MetaNetX MNXR126086

19. Chorismate mutase, EC 5.4.99.5
   Chorismate => Prephenate  (cytoplasm)
   Genes: G_OMG87702__46__1
   Rhea 13897, 13899; KEGG R01715; MetaNetX MNXR96708

20. Prephenate dehydrogenase, EC 1.3.1.12
   NAD+ + Prephenate => 3-(4-Hydroxyphenyl)pyruvate + NADH + CO2  (cytoplasm)
   Genes: G_OMG87704__46__1
   Rhea 13872, 13870; KEGG R01728; MetaNetX MNXR103121

21. Quinate dehydrogenase, EC 1.1.1.24, 1.1.1.282
   NAD+ + Quinate => 2 H+ + 3-Dehydroquinate + NADH  (cytoplasm)
   Genes: G_OMG92759__46__1
   Rhea 22365, 22367; KEGG R01872; MetaNetX MNXR103398

22. Quinate dehydrogenase (NADP)
   NADP+ + Quinate => 2 H+ + 3-Dehydroquinate + NADPH  (cytoplasm)
   Genes: G_OMG92759__46__1